LNT-DEGRADATION in an organism or community that the file does not name
Subsystem of L_lactis_3A (DriesClose/Validation-PaRMMoSaHN), a genome-scale metabolic model of an organism or community that the file does not name. It holds 13 reactions and 2 genes.

- H2O [cytosol] + ATP [cytosol] + LACT [extracellular space] → Phosphate [cytosol] + H+ [cytosol] + ADP [cytosol] + LACT [cytosol]. ATP phosphohydrolase (disaccharide-importing) (EC 3.6.3.18), encoded by EABAIN_02315.
- H2O + LACT → D-Glucose + Galactose in the cytosol. Lactose galactohydrolase (EC 3.2.1.23), encoded by EABAIN_11015.
- H2O + LACT → Galactose + ALPHA-D-GLUCOSE in the cytosol. Lactose galactohydrolase (EC 3.2.1.23), encoded by EABAIN_11015.
- H2O + LACT → beta D-Galactose + ALPHA-D-GLUCOSE in the cytosol. Lactose galactohydrolase (EC 3.2.1.108), encoded by EABAIN_11015.
- H2O + LACT → beta-D-Glucose + beta D-Galactose in the cytosol. Lactase (EC 3.2.1.108), encoded by EABAIN_11015.
- H2O [cytosol] + ATP [cytosol] + Amylotriose [extracellular space] → Phosphate [cytosol] + H+ [cytosol] + ADP [cytosol] + Amylotriose [cytosol]. ATP phosphohydrolase (disaccharide-importing) (EC 3.6.3.18, 7.5.2.2), encoded by EABAIN_02315.
- H2O [cytosol] + ATP [cytosol] + Maltoheptaose [extracellular space] → Phosphate [cytosol] + H+ [cytosol] + ADP [cytosol] + Maltoheptaose [cytosol]. ATP phosphohydrolase (disaccharide-importing) (EC 3.6.3.18), encoded by EABAIN_02315.
- H2O [cytosol] + ATP [cytosol] + TRHL [extracellular space] → Phosphate [cytosol] + H+ [cytosol] + ADP [cytosol] + TRHL [cytosol]. ATP phosphohydrolase (disaccharide-importing) (EC 3.6.3.18), encoded by EABAIN_02315.
- H2O [cytosol] + ATP [cytosol] + Stachyose [extracellular space] → Phosphate [cytosol] + H+ [cytosol] + ADP [cytosol] + Stachyose [cytosol]. ATP phosphohydrolase (disaccharide-importing) (EC 3.6.3.18), encoded by EABAIN_02315.
- H2O [cytosol] + ATP [cytosol] + beta-Lactose [extracellular space] → Phosphate [cytosol] + H+ [cytosol] + ADP [cytosol] + beta-Lactose [cytosol]. ATP phosphohydrolase (lbeta-lactose importing) (EC 3.6.3.18, 7.5.2.2), encoded by EABAIN_02315.
- H2O + beta-Lactose → beta-D-Glucose + beta D-Galactose in the cytosol. Lactose galactohydrolase (EC 3.2.1.108), encoded by EABAIN_11015.
- H2O + beta-Lactose → D-Glucose + Galactose in the cytosol. Lactose galactohydrolase (EC 3.2.1.108), encoded by EABAIN_11015.
- H2O [cytosol] + ATP [cytosol] + Lacto-N-biose [extracellular space] → Phosphate [cytosol] + H+ [cytosol] + ADP [cytosol] + Lacto-N-biose [cytosol]. Lacto-N-biose ABC transporter (EC 3.6.3.18, 7.5.2.2), encoded by EABAIN_02315.